Transport, periplasmatic in Escherichia coli 4 1 47FAA (part 1 of 6)
Subsystem of AGORA2 Escherichia coli 4 1 47FAA, a genome-scale metabolic model of Escherichia coli 4 1 47FAA, version 2.01. It holds 1141 reactions.

- 1,5-Diaminopentane [extracellular space] ⇌ 1,5-Diaminopentane [periplasm]. 1,5-Diaminopentane diffusion extracellular to periplasm, no gene assigned.
- 1,5-Diaminopentane [cytosol] + H+ [periplasm] + L-lysine [periplasm] ⇌ 1,5-Diaminopentane [periplasm] + H+ [cytosol] + L-lysine [cytosol]. Lysine/Cadaverine antiporter, periplasmatic, no gene assigned.
- H+ [periplasm] + L-lysine [periplasm] ⇌ H+ [cytosol] + L-lysine [cytosol]. L-lysine reversible transport via proton symport, periplasmatic, no gene assigned.
- H+ [periplasm] + L-lysine [cytosol] → H+ [cytosol] + L-lysine [periplasm]. L-lysine transport out via proton antiport (cytoplasm to extracellular), periplasmatic, no gene assigned.
- L-lysine [extracellular space] ⇌ L-lysine [periplasm]. L-lysine diffusion extracellular to periplasm, no gene assigned.
- 1,5-Diaminopentane [cytosol] → 1,5-Diaminopentane [periplasm]. 1,5-Diaminopentane (cadaverine) export, periplasmatic, no gene assigned.
- 1-hydroxy S-ibuprofen-glucuronide [extracellular space] ⇌ 1-hydroxy S-ibuprofen-glucuronide [periplasm]. 1-hydroxy S-ibuprofen-glucuronide diffusion extracellular to periplasm, no gene assigned.
- 1-hydroxy S-ibuprofen-glucuronide [periplasm] + H+ [periplasm] → 1-hydroxy S-ibuprofen-glucuronide [cytosol] + H+ [cytosol]. Glucuronate transport in via proton symport (in),1-hydroxy S-ibuprofen-glucuronide, periplasmatic, no gene assigned.
- 1-hydroxy S-ibuprofen [cytosol] → 1-hydroxy S-ibuprofen [periplasm]. beta-glucuronidase reaction product export,1-hydroxy S-ibuprofen, periplasmatic, no gene assigned.
- 1-hydroxy S-ibuprofen [extracellular space] ⇌ 1-hydroxy S-ibuprofen [periplasm]. 1-hydroxy S-ibuprofen diffusion extracellular to periplasm, no gene assigned.
- 1-OH-midazolam-glucuronide [extracellular space] ⇌ 1-OH-midazolam-glucuronide [periplasm]. 1-OH-midazolam-glucuronide diffusion extracellular to periplasm, no gene assigned.
- 1-OH-midazolam-glucuronide [periplasm] + H+ [periplasm] → 1-OH-midazolam-glucuronide [cytosol] + H+ [cytosol]. Glucuronate transport in via proton symport 1-OH-midazolam-glucuronide, periplasmatic, no gene assigned.
- 1-OH-midazolam [cytosol] → 1-OH-midazolam [periplasm]. beta-glucuronidase reaction product export 1-OH-midazolam, periplasmatic, no gene assigned.
- 1-OH-midazolam [extracellular space] ⇌ 1-OH-midazolam [periplasm]. 1-OH-midazolam diffusion extracellular to periplasm, no gene assigned.
- 2-Dehydro-3-deoxy-D-gluconate [extracellular space] ⇌ 2-Dehydro-3-deoxy-D-gluconate [periplasm]. 2-Dehydro-3-deoxy-D-gluconate diffusion extracellular to periplasm, no gene assigned.
- 2-Dehydro-3-deoxy-D-gluconate [periplasm] + H+ [periplasm] ⇌ 2-Dehydro-3-deoxy-D-gluconate [cytosol] + H+ [cytosol]. 2-dehydro-3-deoxy-D-gluconate transport via proton symport, reversible, periplasmatic, no gene assigned.
- 2-Demethylmenaquinone 8 [extracellular space] ⇌ 2-Demethylmenaquinone 8 [periplasm]. 2-Demethylmenaquinone 8 diffusion extracellular to periplasm, no gene assigned.
- 2-Demethylmenaquinone 8 [periplasm] + ATP [cytosol] + H2O [cytosol] → 2-Demethylmenaquinone 8 [cytosol] + ADP [cytosol] + H+ [cytosol] + phosphate [cytosol]. 2-Demethylmenaquinone 8 uptake via ABC transporter, periplasmatic, no gene assigned.
- 2-hydroxy-atorvastatin-acyl-glucuronide [extracellular space] ⇌ 2-hydroxy-atorvastatin-acyl-glucuronide [periplasm]. 2-hydroxy-atorvastatin-acyl-glucuronide diffusion extracellular to periplasm, no gene assigned.
- 2-hydroxy-atorvastatin-acyl-glucuronide [periplasm] + H+ [periplasm] → 2-hydroxy-atorvastatin-acyl-glucuronide [cytosol] + H+ [cytosol]. Glucuronate transport in via proton symport 2-hydroxy-atorvastatin-acyl-glucuronide, periplasmatic, no gene assigned.
- 2-hydroxy-atorvastatin-acid / ortho-hydroxy-atorvastatin acid [cytosol] → 2-hydroxy-atorvastatin-acid / ortho-hydroxy-atorvastatin acid [periplasm]. beta-glucuronidase reaction product export 2-hydroxy-atorvastatin-acid / ortho-hydroxy-atorvastatin acid, periplasmatic, no gene assigned.
- 2-hydroxy-atorvastatin-acid / ortho-hydroxy-atorvastatin acid [extracellular space] ⇌ 2-hydroxy-atorvastatin-acid / ortho-hydroxy-atorvastatin acid [periplasm]. 2-hydroxy-atorvastatin-acid / ortho-hydroxy-atorvastatin acid diffusion extracellular to periplasm, no gene assigned.
- 2-hydroxy-atorvastatin-lactone-glucuronide [extracellular space] ⇌ 2-hydroxy-atorvastatin-lactone-glucuronide [periplasm]. 2-hydroxy-atorvastatin-lactone-glucuronide diffusion extracellular to periplasm, no gene assigned.
- 2-hydroxy-atorvastatin-lactone-glucuronide [periplasm] + H+ [periplasm] → 2-hydroxy-atorvastatin-lactone-glucuronide [cytosol] + H+ [cytosol]. Glucuronate transport in via proton symport 2-hydroxy-atorvastatin-lactone-glucuronide, periplasmatic, no gene assigned.
- 2-hydroxy-atorvastatin-lactone / ortho-hydroxy-atorvastatin lactone [cytosol] → 2-hydroxy-atorvastatin-lactone / ortho-hydroxy-atorvastatin lactone [periplasm]. beta-glucuronidase reaction product export 2-hydroxy-atorvastatin-lactone / ortho-hydroxy-atorvastatin lactone, periplasmatic, no gene assigned.
- 2-hydroxy-atorvastatin-lactone / ortho-hydroxy-atorvastatin lactone [extracellular space] ⇌ 2-hydroxy-atorvastatin-lactone / ortho-hydroxy-atorvastatin lactone [periplasm]. 2-hydroxy-atorvastatin-lactone / ortho-hydroxy-atorvastatin lactone diffusion extracellular to periplasm, no gene assigned.
- 2-hydroxy S-ibuprofen-glucuronide [extracellular space] ⇌ 2-hydroxy S-ibuprofen-glucuronide [periplasm]. 2-hydroxy S-ibuprofen-glucuronide diffusion extracellular to periplasm, no gene assigned.
- 2-hydroxy S-ibuprofen-glucuronide [periplasm] + H+ [periplasm] → 2-hydroxy S-ibuprofen-glucuronide [cytosol] + H+ [cytosol]. Glucuronate transport in via proton symport (in),2-hydroxy S-ibuprofen-glucuronide, periplasmatic, no gene assigned.
- 2-hydroxy-S-ibuprofen [cytosol] → 2-hydroxy-S-ibuprofen [periplasm]. beta-glucuronidase reaction product export,2-hydroxy-S-ibuprofen, periplasmatic, no gene assigned.
- 2-hydroxy-S-ibuprofen [extracellular space] ⇌ 2-hydroxy-S-ibuprofen [periplasm]. 2-hydroxy-S-ibuprofen diffusion extracellular to periplasm, no gene assigned.
- 2-Oxobutanoate [extracellular space] ⇌ 2-Oxobutanoate [periplasm]. 2-Oxobutanoate diffusion extracellular to periplasm, no gene assigned.
- 2-Oxobutanoate [periplasm] + H+ [periplasm] ⇌ 2-Oxobutanoate [cytosol] + H+ [cytosol]. 2-Oxobutanoate transport via proton symport, reversible, periplasmatic, no gene assigned.
- 2-Hydroxy Carbamazepine Glucuronide [extracellular space] ⇌ 2-Hydroxy Carbamazepine Glucuronide [periplasm]. 2-Hydroxy Carbamazepine Glucuronide diffusion extracellular to periplasm, no gene assigned.
- 2-Hydroxy Carbamazepine Glucuronide [periplasm] + H+ [periplasm] → 2-Hydroxy Carbamazepine Glucuronide [cytosol] + H+ [cytosol]. Glucuronate transport in via proton symport 2-Hydroxy Carbamazepine Glucuronide, periplasmatic, no gene assigned.
- 2-Hydroxycarbamazepine [cytosol] → 2-Hydroxycarbamazepine [periplasm]. beta-glucuronidase reaction product export 2-Hydroxycarbamazepine, periplasmatic, no gene assigned.
- 2-Hydroxycarbamazepine [extracellular space] ⇌ 2-Hydroxycarbamazepine [periplasm]. 2-Hydroxycarbamazepine diffusion extracellular to periplasm, no gene assigned.
- 2-Hydroxymetronidazole Glucuronide [extracellular space] ⇌ 2-Hydroxymetronidazole Glucuronide [periplasm]. 2-Hydroxymetronidazole Glucuronide diffusion extracellular to periplasm, no gene assigned.
- 2-Hydroxymetronidazole Glucuronide [periplasm] + H+ [periplasm] → 2-Hydroxymetronidazole Glucuronide [cytosol] + H+ [cytosol]. Glucuronate transport in via proton symport 2-Hydroxymetronidazole Glucuronide, periplasmatic, no gene assigned.
- 2-Hydroxymetronidazole [cytosol] → 2-Hydroxymetronidazole [periplasm]. beta-glucuronidase reaction product export 2-Hydroxymetronidazole, periplasmatic, no gene assigned.
- 2-Hydroxymetronidazole [extracellular space] ⇌ 2-Hydroxymetronidazole [periplasm]. 2-Hydroxymetronidazole diffusion extracellular to periplasm, no gene assigned.
- (3,4-dihydroxyphenyl)acetate [extracellular space] ⇌ (3,4-dihydroxyphenyl)acetate [periplasm]. (3,4-dihydroxyphenyl)acetate diffusion extracellular to periplasm, no gene assigned.
- (3,4-dihydroxyphenyl)acetate [periplasm] + H+ [periplasm] ⇌ (3,4-dihydroxyphenyl)acetate [cytosol] + H+ [cytosol]. (3,4-dihydroxyphenyl)acetate transport in via proton symport reversible, periplasmatic, no gene assigned.
- L-dopa [extracellular space] ⇌ L-dopa [periplasm]. L-dopa diffusion extracellular to periplasm, no gene assigned.
- L-dopa [periplasm] + Dopamine [cytosol] ⇌ L-dopa [cytosol] + Dopamine [periplasm]. L-Dopa/Dopamine antiport, periplasmatic, no gene assigned.
- Dopamine [extracellular space] ⇌ Dopamine [periplasm]. Dopamine diffusion extracellular to periplasm, no gene assigned.
- 3-hydroxy S-ibuprofen-glucuronide [extracellular space] ⇌ 3-hydroxy S-ibuprofen-glucuronide [periplasm]. 3-hydroxy S-ibuprofen-glucuronide diffusion extracellular to periplasm, no gene assigned.
- 3-hydroxy S-ibuprofen-glucuronide [periplasm] + H+ [periplasm] → 3-hydroxy S-ibuprofen-glucuronide [cytosol] + H+ [cytosol]. Glucuronate transport in via proton symport (in),3-hydroxy S-ibuprofen-glucuronide, periplasmatic, no gene assigned.
- 3-hydroxy S-ibuprofen [cytosol] → 3-hydroxy S-ibuprofen [periplasm]. beta-glucuronidase reaction product export,3-hydroxy S-ibuprofen, periplasmatic, no gene assigned.
- 3-hydroxy S-ibuprofen [extracellular space] ⇌ 3-hydroxy S-ibuprofen [periplasm]. 3-hydroxy S-ibuprofen diffusion extracellular to periplasm, no gene assigned.
- 3-Hydroxyphenylacetate [extracellular space] ⇌ 3-Hydroxyphenylacetate [periplasm]. 3-Hydroxyphenylacetate diffusion extracellular to periplasm, no gene assigned.
- 3-Hydroxyphenylacetate [periplasm] + H+ [periplasm] ⇌ 3-Hydroxyphenylacetate [cytosol] + H+ [cytosol]. 3-Hydroxyphenylacetate transport in via proton symport reversible, periplasmatic, no gene assigned.
- 3-methoxy-acetaminophen [cytosol] → 3-methoxy-acetaminophen [periplasm]. beta-glucuronidase reaction product export 3-methoxy-acetaminophen, periplasmatic, no gene assigned.
- 3-methoxy-acetaminophen [extracellular space] ⇌ 3-methoxy-acetaminophen [periplasm]. 3-methoxy-acetaminophen diffusion extracellular to periplasm, no gene assigned.
- 3-Hydroxy Carbamazepine Glucuronide [extracellular space] ⇌ 3-Hydroxy Carbamazepine Glucuronide [periplasm]. 3-Hydroxy Carbamazepine Glucuronide diffusion extracellular to periplasm, no gene assigned.
- 3-Hydroxy Carbamazepine Glucuronide [periplasm] + H+ [periplasm] → 3-Hydroxy Carbamazepine Glucuronide [cytosol] + H+ [cytosol]. Glucuronate transport in via proton symport 3-Hydroxy Carbamazepine Glucuronide, periplasmatic, no gene assigned.
- 3-Hydroxycarbamazepine [cytosol] → 3-Hydroxycarbamazepine [periplasm]. beta-glucuronidase reaction product export 3-Hydroxycarbamazepine, periplasmatic, no gene assigned.
- 3-Hydroxycarbamazepine [extracellular space] ⇌ 3-Hydroxycarbamazepine [periplasm]. 3-Hydroxycarbamazepine diffusion extracellular to periplasm, no gene assigned.
- 3-Hydroxydesloratadine Glucuronide [extracellular space] ⇌ 3-Hydroxydesloratadine Glucuronide [periplasm]. 3-Hydroxydesloratadine Glucuronide diffusion extracellular to periplasm, no gene assigned.
- 3-Hydroxydesloratadine Glucuronide [periplasm] + H+ [periplasm] → 3-Hydroxydesloratadine Glucuronide [cytosol] + H+ [cytosol]. Glucuronate transport in via proton symport 3-Hydroxydesloratadine Glucuronide, periplasmatic, no gene assigned.
- 3-Hydroxydesloratadine [cytosol] → 3-Hydroxydesloratadine [periplasm]. beta-glucuronidase reaction product export 3-Hydroxydesloratadine, periplasmatic, no gene assigned.
- 3-Hydroxydesloratadine [extracellular space] ⇌ 3-Hydroxydesloratadine [periplasm]. 3-Hydroxydesloratadine diffusion extracellular to periplasm, no gene assigned.
- 3-Hydroxy N-Desethylamiodarone Glucuronide (3-Hydroxy_MDEA_Glc) (M15) [extracellular space] ⇌ 3-Hydroxy N-Desethylamiodarone Glucuronide (3-Hydroxy_MDEA_Glc) (M15) [periplasm]. 3-Hydroxy N-Desethylamiodarone Glucuronide (3-Hydroxy_MDEA_Glc) (M15) diffusion extracellular to periplasm, no gene assigned.
- 3-Hydroxy N-Desethylamiodarone Glucuronide (3-Hydroxy_MDEA_Glc) (M15) [periplasm] + H+ [periplasm] → 3-Hydroxy N-Desethylamiodarone Glucuronide (3-Hydroxy_MDEA_Glc) (M15) [cytosol] + H+ [cytosol]. Glucuronate transport in via proton symport 3-Hydroxy N-Desethylamiodarone Glucuronide (3-Hydroxy_MDEA_Glc) (M15), periplasmatic, no gene assigned.
- 3-Hydroxy N-Desethylamiodarone (3-Hydroxy_MDEA) (M8) [cytosol] → 3-Hydroxy N-Desethylamiodarone (3-Hydroxy_MDEA) (M8) [periplasm]. beta-glucuronidase reaction product export 3-Hydroxy N-Desethylamiodarone (3-Hydroxy_MDEA) (M8), periplasmatic, no gene assigned.
- 3-Hydroxy N-Desethylamiodarone (3-Hydroxy_MDEA) (M8) [extracellular space] ⇌ 3-Hydroxy N-Desethylamiodarone (3-Hydroxy_MDEA) (M8) [periplasm]. 3-Hydroxy N-Desethylamiodarone (3-Hydroxy_MDEA) (M8) diffusion extracellular to periplasm, no gene assigned.
- 3-Hydroxymorphinan O-Glucuronide [extracellular space] ⇌ 3-Hydroxymorphinan O-Glucuronide [periplasm]. 3-Hydroxymorphinan O-Glucuronide diffusion extracellular to periplasm, no gene assigned.
- 3-Hydroxymorphinan O-Glucuronide [periplasm] + H+ [periplasm] → 3-Hydroxymorphinan O-Glucuronide [cytosol] + H+ [cytosol]. Glucuronate transport in via proton symport 3-Hydroxymorphinan O-Glucuronide, periplasmatic, no gene assigned.
- 3-Hydroxymorphinan [cytosol] → 3-Hydroxymorphinan [periplasm]. beta-glucuronidase reaction product export 3-Hydroxymorphinan, periplasmatic, no gene assigned.
- 3-Hydroxymorphinan [extracellular space] ⇌ 3-Hydroxymorphinan [periplasm]. 3-Hydroxymorphinan diffusion extracellular to periplasm, no gene assigned.
- 4-Aminobutanoate [extracellular space] ⇌ 4-Aminobutanoate [periplasm]. 4-Aminobutanoate diffusion extracellular to periplasm, no gene assigned.
- 4-Aminobutanoate [periplasm] + H+ [periplasm] → 4-Aminobutanoate [cytosol] + H+ [cytosol]. 4-aminobutyrate reversible transport in via proton symport, irreversible, periplasmatic, no gene assigned.
- 4-Aminobutanoate [cytosol] + L-glutamate [periplasm] ⇌ 4-Aminobutanoate [periplasm] + L-glutamate [cytosol]. 4-aminobutyrate/glutamate antiport, periplasmatic, no gene assigned.
- 4-Aminobenzoate [extracellular space] ⇌ 4-Aminobenzoate [periplasm]. 4-Aminobenzoate diffusion extracellular to periplasm, no gene assigned.
- 4-Aminobenzoate [periplasm] + H+ [periplasm] → 4-Aminobenzoate [cytosol] + H+ [cytosol]. 4-aminobenzoic acid transport via proton symport, periplasmatic, no gene assigned.
- 4-Dehydroxytempol 1-O-Glucuronide [extracellular space] ⇌ 4-Dehydroxytempol 1-O-Glucuronide [periplasm]. 4-Dehydroxytempol 1-O-Glucuronide diffusion extracellular to periplasm, no gene assigned.
- 4-Dehydroxytempol 1-O-Glucuronide [periplasm] + H+ [periplasm] → 4-Dehydroxytempol 1-O-Glucuronide [cytosol] + H+ [cytosol]. Glucuronate transport in via proton symport 4-Dehydroxytempol 1-O-Glucuronide, periplasmatic, no gene assigned.
- 4-Dehydroxytempol [cytosol] → 4-Dehydroxytempol [periplasm]. beta-glucuronidase reaction product export 4-Dehydroxytempol, periplasmatic, no gene assigned.
- 4-Dehydroxytempol [extracellular space] ⇌ 4-Dehydroxytempol [periplasm]. 4-Dehydroxytempol diffusion extracellular to periplasm, no gene assigned.
- 4-OH-midazolam-glucuronide [extracellular space] ⇌ 4-OH-midazolam-glucuronide [periplasm]. 4-OH-midazolam-glucuronide diffusion extracellular to periplasm, no gene assigned.
- 4-OH-midazolam-glucuronide [periplasm] + H+ [periplasm] → 4-OH-midazolam-glucuronide [cytosol] + H+ [cytosol]. Glucuronate transport in via proton symport 4-OH-midazolam-glucuronide, periplasmatic, no gene assigned.
- 4-OH-midazolam [cytosol] → 4-OH-midazolam [periplasm]. beta-glucuronidase reaction product export 4-OH-midazolam, periplasmatic, no gene assigned.
- 4-OH-midazolam [extracellular space] ⇌ 4-OH-midazolam [periplasm]. 4-OH-midazolam diffusion extracellular to periplasm, no gene assigned.
- 4-Hydroxydiclofenac Glucuronide [extracellular space] ⇌ 4-Hydroxydiclofenac Glucuronide [periplasm]. 4-Hydroxydiclofenac Glucuronide diffusion extracellular to periplasm, no gene assigned.
- 4-Hydroxydiclofenac Glucuronide [periplasm] + H+ [periplasm] → 4-Hydroxydiclofenac Glucuronide [cytosol] + H+ [cytosol]. Glucuronate transport in via proton symport 4-Hydroxydiclofenac Glucuronide, periplasmatic, no gene assigned.
- 4-Hydroxydiclofenac [cytosol] → 4-Hydroxydiclofenac [periplasm]. beta-glucuronidase reaction product export 4-Hydroxydiclofenac, periplasmatic, no gene assigned.
- 4-Hydroxydiclofenac [extracellular space] ⇌ 4-Hydroxydiclofenac [periplasm]. 4-Hydroxydiclofenac diffusion extracellular to periplasm, no gene assigned.
- 4-Hydroxybenzyl Ketoprofen Glucuronide [extracellular space] ⇌ 4-Hydroxybenzyl Ketoprofen Glucuronide [periplasm]. 4-Hydroxybenzyl Ketoprofen Glucuronide diffusion extracellular to periplasm, no gene assigned.
- 4-Hydroxybenzyl Ketoprofen Glucuronide [periplasm] + H+ [periplasm] → 4-Hydroxybenzyl Ketoprofen Glucuronide [cytosol] + H+ [cytosol]. Glucuronate transport in via proton symport 4-Hydroxybenzyl Ketoprofen Glucuronide, periplasmatic, no gene assigned.
- 4-Hydroxybenzyl Ketoprofen [cytosol] → 4-Hydroxybenzyl Ketoprofen [periplasm]. beta-glucuronidase reaction product export 4-Hydroxybenzyl Ketoprofen, periplasmatic, no gene assigned.
- 4-Hydroxybenzyl Ketoprofen [extracellular space] ⇌ 4-Hydroxybenzyl Ketoprofen [periplasm]. 4-Hydroxybenzyl Ketoprofen diffusion extracellular to periplasm, no gene assigned.
- 4-Hydroxy Levamisole Glucuronide [extracellular space] ⇌ 4-Hydroxy Levamisole Glucuronide [periplasm]. 4-Hydroxy Levamisole Glucuronide diffusion extracellular to periplasm, no gene assigned.
- 4-Hydroxy Levamisole Glucuronide [periplasm] + H+ [periplasm] → 4-Hydroxy Levamisole Glucuronide [cytosol] + H+ [cytosol]. Glucuronate transport in via proton symport 4-Hydroxy Levamisole Glucuronide, periplasmatic, no gene assigned.
- 4-Hydroxy Levamisole (M1) [cytosol] → 4-Hydroxy Levamisole (M1) [periplasm]. beta-glucuronidase reaction product export 4-Hydroxy Levamisole (M1), periplasmatic, no gene assigned.
- 4-Hydroxy Levamisole (M1) [extracellular space] ⇌ 4-Hydroxy Levamisole (M1) [periplasm]. 4-Hydroxy Levamisole (M1) diffusion extracellular to periplasm, no gene assigned.
- 4-Hydroxymethamphetamine Glucuronide [extracellular space] ⇌ 4-Hydroxymethamphetamine Glucuronide [periplasm]. 4-Hydroxymethamphetamine Glucuronide diffusion extracellular to periplasm, no gene assigned.
- 4-Hydroxymethamphetamine Glucuronide [periplasm] + H+ [periplasm] → 4-Hydroxymethamphetamine Glucuronide [cytosol] + H+ [cytosol]. Glucuronate transport in via proton symport 4-Hydroxymethamphetamine Glucuronide, periplasmatic, no gene assigned.
- 4-Hydroxymethamphetamine [cytosol] → 4-Hydroxymethamphetamine [periplasm]. beta-glucuronidase reaction product export 4-Hydroxymethamphetamine, periplasmatic, no gene assigned.
- 4-Hydroxymethamphetamine [extracellular space] ⇌ 4-Hydroxymethamphetamine [periplasm]. 4-Hydroxymethamphetamine diffusion extracellular to periplasm, no gene assigned.
- 4-Hydroxypropranolol Glucuronide [extracellular space] ⇌ 4-Hydroxypropranolol Glucuronide [periplasm]. 4-Hydroxypropranolol Glucuronide diffusion extracellular to periplasm, no gene assigned.
- 4-Hydroxypropranolol Glucuronide [periplasm] + H+ [periplasm] → 4-Hydroxypropranolol Glucuronide [cytosol] + H+ [cytosol]. Glucuronate transport in via proton symport 4-Hydroxypropranolol Glucuronide, periplasmatic, no gene assigned.
- 4-Hydroxypropanolol [cytosol] → 4-Hydroxypropanolol [periplasm]. beta-glucuronidase reaction product export 4-Hydroxypropanolol, periplasmatic, no gene assigned.
- 4-Hydroxypropanolol [extracellular space] ⇌ 4-Hydroxypropanolol [periplasm]. 4-Hydroxypropanolol diffusion extracellular to periplasm, no gene assigned.
- 4-Hydroxy Triazolam Glucuronide [extracellular space] ⇌ 4-Hydroxy Triazolam Glucuronide [periplasm]. 4-Hydroxy Triazolam Glucuronide diffusion extracellular to periplasm, no gene assigned.
- 4-Hydroxy Triazolam Glucuronide [periplasm] + H+ [periplasm] → 4-Hydroxy Triazolam Glucuronide [cytosol] + H+ [cytosol]. Glucuronate transport in via proton symport 4-Hydroxy Triazolam Glucuronide, periplasmatic, no gene assigned.
- 4-Hydroxytriazolam [cytosol] → 4-Hydroxytriazolam [periplasm]. beta-glucuronidase reaction product export 4-Hydroxytriazolam, periplasmatic, no gene assigned.
- 4-Hydroxytriazolam [extracellular space] ⇌ 4-Hydroxytriazolam [periplasm]. 4-Hydroxytriazolam diffusion extracellular to periplasm, no gene assigned.
- 4-Hydroxyvoriconazole Glucuronide [extracellular space] ⇌ 4-Hydroxyvoriconazole Glucuronide [periplasm]. 4-Hydroxyvoriconazole Glucuronide diffusion extracellular to periplasm, no gene assigned.
- 4-Hydroxyvoriconazole Glucuronide [periplasm] + H+ [periplasm] → 4-Hydroxyvoriconazole Glucuronide [cytosol] + H+ [cytosol]. Glucuronate transport in via proton symport 4-Hydroxyvoriconazole Glucuronide, periplasmatic, no gene assigned.
- 4-Hydroxyvoriconazole [cytosol] → 4-Hydroxyvoriconazole [periplasm]. beta-glucuronidase reaction product export 4-Hydroxyvoriconazole, periplasmatic, no gene assigned.
- 4-Hydroxyvoriconazole [extracellular space] ⇌ 4-Hydroxyvoriconazole [periplasm]. 4-Hydroxyvoriconazole diffusion extracellular to periplasm, no gene assigned.
- 5-Aminosalicylic Acid (Mesalamine) [extracellular space] ⇌ 5-Aminosalicylic Acid (Mesalamine) [periplasm]. 5-aminosalicylic acid (Mesalamine) diffusion extracellular to periplasm, no gene assigned.
- 5-Aminosalicylic Acid (Mesalamine) [periplasm] ⇌ 5-Aminosalicylic Acid (Mesalamine) [cytosol]. 5-aminosalicylic acid permease, periplasmatic, no gene assigned.
- 5-Fluorouracil [extracellular space] ⇌ 5-Fluorouracil [periplasm]. 5-Fluorouracil diffusion extracellular to periplasm, no gene assigned.
- 5-Fluorouracil [periplasm] ⇌ 5-Fluorouracil [cytosol]. 5-Fluorouracil transport via Faciliated Diffusion, periplasmatic, no gene assigned.
- 5-Methyltetrahydrofolate [extracellular space] ⇌ 5-Methyltetrahydrofolate [periplasm]. 5-Methyltetrahydrofolate diffusion extracellular to periplasm, no gene assigned.
- 5-hydroxy-fluvastatin-glucuronide [extracellular space] ⇌ 5-hydroxy-fluvastatin-glucuronide [periplasm]. 5-hydroxy-fluvastatin-glucuronide diffusion extracellular to periplasm, no gene assigned.
- 5-hydroxy-fluvastatin-glucuronide [periplasm] + H+ [periplasm] → 5-hydroxy-fluvastatin-glucuronide [cytosol] + H+ [cytosol]. Glucuronate transport in via proton symport 5-hydroxy-fluvastatin-glucuronide, periplasmatic, no gene assigned.
- 5-hydroxy-fluvastatin [cytosol] → 5-hydroxy-fluvastatin [periplasm]. beta-glucuronidase reaction product export 5-hydroxy-fluvastatin, periplasmatic, no gene assigned.
- 5-hydroxy-fluvastatin [extracellular space] ⇌ 5-hydroxy-fluvastatin [periplasm]. 5-hydroxy-fluvastatin diffusion extracellular to periplasm, no gene assigned.
- 5-Hydroxy-Sulfapyridine-O-Glucuronide [extracellular space] ⇌ 5-Hydroxy-Sulfapyridine-O-Glucuronide [periplasm]. 5-Hydroxy-Sulfapyridine-O-Glucuronide diffusion extracellular to periplasm, no gene assigned.
- 5-Hydroxy-Sulfapyridine-O-Glucuronide [periplasm] + H+ [periplasm] → 5-Hydroxy-Sulfapyridine-O-Glucuronide [cytosol] + H+ [cytosol]. Glucuronate transport in via proton symport 5-Hydroxy-Sulfapyridine-O-Glucuronide, periplasmatic, no gene assigned.
- 5-Hydroxy-Sulfapyridine [cytosol] → 5-Hydroxy-Sulfapyridine [periplasm]. beta-glucuronidase reaction product export 5-Hydroxy-Sulfapyridine, periplasmatic, no gene assigned.
- 5-Hydroxy-Sulfapyridine [extracellular space] ⇌ 5-Hydroxy-Sulfapyridine [periplasm]. 5-Hydroxy-Sulfapyridine diffusion extracellular to periplasm, no gene assigned.
- 6-beta-OH-gliclazide-glucuronide [extracellular space] ⇌ 6-beta-OH-gliclazide-glucuronide [periplasm]. 6-beta-OH-gliclazide-glucuronide diffusion extracellular to periplasm, no gene assigned.
- 6-beta-OH-gliclazide-glucuronide [periplasm] + H+ [periplasm] → 6-beta-OH-gliclazide-glucuronide [cytosol] + H+ [cytosol]. Glucuronate transport in via proton symport 6-beta-OH-gliclazide-glucuronide, periplasmatic, no gene assigned.
- 6-beta-OH-gliclazide [cytosol] → 6-beta-OH-gliclazide [periplasm]. beta-glucuronidase reaction product export 6-beta-OH-gliclazide, periplasmatic, no gene assigned.
- 6-beta-OH-gliclazide [extracellular space] ⇌ 6-beta-OH-gliclazide [periplasm]. 6-beta-OH-gliclazide diffusion extracellular to periplasm, no gene assigned.
- 6-hydroxy-fluvastatin-glucuronide [extracellular space] ⇌ 6-hydroxy-fluvastatin-glucuronide [periplasm]. 6-hydroxy-fluvastatin-glucuronide diffusion extracellular to periplasm, no gene assigned.
- 6-hydroxy-fluvastatin-glucuronide [periplasm] + H+ [periplasm] → 6-hydroxy-fluvastatin-glucuronide [cytosol] + H+ [cytosol]. Glucuronate transport in via proton symport 6-hydroxy-fluvastatin-glucuronide, periplasmatic, no gene assigned.
- 6-hydroxy-fluvastatin [cytosol] → 6-hydroxy-fluvastatin [periplasm]. beta-glucuronidase reaction product export 6-hydroxy-fluvastatin, periplasmatic, no gene assigned.
- 6-hydroxy-fluvastatin [extracellular space] ⇌ 6-hydroxy-fluvastatin [periplasm]. 6-hydroxy-fluvastatin diffusion extracellular to periplasm, no gene assigned.
- 7-Aminoclonazepam [extracellular space] ⇌ 7-Aminoclonazepam [periplasm]. 7-Aminoclonazepam diffusion extracellular to periplasm, no gene assigned.
- 7-beta-OH-gliclazide-glucuronide [extracellular space] ⇌ 7-beta-OH-gliclazide-glucuronide [periplasm]. 7-beta-OH-gliclazide-glucuronide diffusion extracellular to periplasm, no gene assigned.
- 7-beta-OH-gliclazide-glucuronide [periplasm] + H+ [periplasm] → 7-beta-OH-gliclazide-glucuronide [cytosol] + H+ [cytosol]. Glucuronate transport in via proton symport (in),7-beta-OH-gliclazide-glucuronide, periplasmatic, no gene assigned.
- 7-beta-OH-gliclazide [cytosol] → 7-beta-OH-gliclazide [periplasm]. beta-glucuronidase reaction product export,7-beta-OH-gliclazide, periplasmatic, no gene assigned.
- 7-beta-OH-gliclazide [extracellular space] ⇌ 7-beta-OH-gliclazide [periplasm]. 7-beta-OH-gliclazide diffusion extracellular to periplasm, no gene assigned.
- 7-Dehydrochenodeoxycholate [extracellular space] ⇌ 7-Dehydrochenodeoxycholate [periplasm]. 7-Dehydrochenodeoxycholate diffusion extracellular to periplasm, no gene assigned.
- 3alpha,12alpha-Dihydroxy-7-oxo-5beta-cholanate [extracellular space] ⇌ 3alpha,12alpha-Dihydroxy-7-oxo-5beta-cholanate [periplasm]. 3alpha,12alpha-Dihydroxy-7-oxo-5beta-cholanate diffusion extracellular to periplasm, no gene assigned.
- 3alpha,12alpha-Dihydroxy-7-oxo-5beta-cholanate [periplasm] + H+ [periplasm] ⇌ 3alpha,12alpha-Dihydroxy-7-oxo-5beta-cholanate [cytosol] + H+ [cytosol]. Bile acid transport, 7-Dehydrocholate, periplasmatic, no gene assigned.
- 7-hydroxy-Efavirenz Glucuronide [extracellular space] ⇌ 7-hydroxy-Efavirenz Glucuronide [periplasm]. 7-hydroxy-Efavirenz Glucuronide diffusion extracellular to periplasm, no gene assigned.
- 7-hydroxy-Efavirenz Glucuronide [periplasm] + H+ [periplasm] → 7-hydroxy-Efavirenz Glucuronide [cytosol] + H+ [cytosol]. Glucuronate transport in via proton symport 7-hydroxy-Efavirenz Glucuronide, periplasmatic, no gene assigned.
- 7-hydroxy-Efavirenz [cytosol] → 7-hydroxy-Efavirenz [periplasm]. beta-glucuronidase reaction product export 7-hydroxy-Efavirenz, periplasmatic, no gene assigned.
- 7-hydroxy-Efavirenz [extracellular space] ⇌ 7-hydroxy-Efavirenz [periplasm]. 7-hydroxy-Efavirenz diffusion extracellular to periplasm, no gene assigned.
- 8,14-Dihydroxyefavirenz Glucuronide [extracellular space] ⇌ 8,14-Dihydroxyefavirenz Glucuronide [periplasm]. 8,14-Dihydroxyefavirenz Glucuronide diffusion extracellular to periplasm, no gene assigned.
- 8,14-Dihydroxyefavirenz Glucuronide [periplasm] + H+ [periplasm] → 8,14-Dihydroxyefavirenz Glucuronide [cytosol] + H+ [cytosol]. Glucuronate transport in via proton symport 8 14-Dihydroxyefavirenz Glucuronide, periplasmatic, no gene assigned.
- 8,14-Dihydroxyefavirenz [cytosol] → 8,14-Dihydroxyefavirenz [periplasm]. beta-glucuronidase reaction product export 8 14-Dihydroxyefavirenz, periplasmatic, no gene assigned.
- 8,14-Dihydroxyefavirenz [extracellular space] ⇌ 8,14-Dihydroxyefavirenz [periplasm]. 8,14-Dihydroxyefavirenz diffusion extracellular to periplasm, no gene assigned.
- 8-hydroxy-Efavirenz Glucuronide [extracellular space] ⇌ 8-hydroxy-Efavirenz Glucuronide [periplasm]. 8-hydroxy-Efavirenz Glucuronide diffusion extracellular to periplasm, no gene assigned.
- 8-hydroxy-Efavirenz Glucuronide [periplasm] + H+ [periplasm] → 8-hydroxy-Efavirenz Glucuronide [cytosol] + H+ [cytosol]. Glucuronate transport in via proton symport 8-hydroxy-Efavirenz Glucuronide, periplasmatic, no gene assigned.
- 8-hydroxy-Efavirenz [cytosol] → 8-hydroxy-Efavirenz [periplasm]. beta-glucuronidase reaction product export 8-hydroxy-Efavirenz, periplasmatic, no gene assigned.
- 8-hydroxy-Efavirenz [extracellular space] ⇌ 8-hydroxy-Efavirenz [periplasm]. 8-hydroxy-Efavirenz diffusion extracellular to periplasm, no gene assigned.
- N-Acetyl-5-Aminosalicylic Acid [cytosol] ⇌ N-Acetyl-5-Aminosalicylic Acid [periplasm]. N-Acetyl-5-Aminosalicylic Acid permease, periplasmatic, no gene assigned.
- N-Acetyl-5-Aminosalicylic Acid [extracellular space] ⇌ N-Acetyl-5-Aminosalicylic Acid [periplasm]. N-Acetyl-5-Aminosalicylic Acid diffusion extracellular to periplasm, no gene assigned.
- Acetoacetate [extracellular space] ⇌ Acetoacetate [periplasm]. acetoacetate diffusion extracellular to periplasm, no gene assigned.
- Acetoacetate [periplasm] + H+ [periplasm] ⇌ Acetoacetate [cytosol] + H+ [cytosol]. Acetoacetate Transport via Proton Symport, periplasmatic, no gene assigned.
- Acetaldehyde [extracellular space] ⇌ Acetaldehyde [periplasm]. acetaldehyde diffusion extracellular to periplasm, no gene assigned.
- Acetaldehyde [periplasm] ⇌ Acetaldehyde [cytosol]. Acetaldehyde Reversible Transport, periplasmatic, no gene assigned.
- N-acetyl-D-glucosamine [extracellular space] ⇌ N-acetyl-D-glucosamine [periplasm]. N-acetyl-D-glucosamine diffusion extracellular to periplasm, no gene assigned.
- N-acetyl-D-glucosamine [periplasm] + Phosphoenolpyruvate [cytosol] → N-acetyl-D-glucosamine 6-phosphate(2-) [cytosol] + Pyruvate [cytosol]. N-Acetyl-D-glucosamine transport via PEP:Pyr PTS, periplasmatic, no gene assigned.
- N-Acetylisoniazid [cytosol] ⇌ N-Acetylisoniazid [periplasm]. N-Acetylisoniazid permease, periplasmatic, no gene assigned.
- N-Acetylisoniazid [extracellular space] ⇌ N-Acetylisoniazid [periplasm]. N-Acetylisoniazid diffusion extracellular to periplasm, no gene assigned.
- Acetaminophen glucuronide [extracellular space] ⇌ Acetaminophen glucuronide [periplasm]. Acetaminophen glucuronide diffusion extracellular to periplasm, no gene assigned.
- Acetaminophen glucuronide [periplasm] + H+ [periplasm] → Acetaminophen glucuronide [cytosol] + H+ [cytosol]. Glucuronate transport in via proton symport Acetaminophen glucuronide, periplasmatic, no gene assigned.
- Acetaminophen Glucuronide [extracellular space] ⇌ Acetaminophen Glucuronide [periplasm]. Acetaminophen Glucuronide diffusion extracellular to periplasm, no gene assigned.
- Acetaminophen Glucuronide [periplasm] + H+ [periplasm] → Acetaminophen Glucuronide [cytosol] + H+ [cytosol]. Glucuronate transport in via proton symport Acetaminophen Glucuronide, periplasmatic, no gene assigned.
- acetaminophen/ paracetamol [cytosol] → acetaminophen/ paracetamol [periplasm]. beta-glucuronidase reaction product export Acetaminophen, periplasmatic, no gene assigned.
- acetaminophen/ paracetamol [extracellular space] ⇌ acetaminophen/ paracetamol [periplasm]. acetaminophen/ paracetamol diffusion extracellular to periplasm, no gene assigned.
- Acetyl 4-Aminobenzoylglycine Glucuronide [extracellular space] ⇌ Acetyl 4-Aminobenzoylglycine Glucuronide [periplasm]. Acetyl 4-Aminobenzoylglycine Glucuronide diffusion extracellular to periplasm, no gene assigned.
- Acetyl 4-Aminobenzoylglycine Glucuronide [periplasm] + H+ [periplasm] → Acetyl 4-Aminobenzoylglycine Glucuronide [cytosol] + H+ [cytosol]. Glucuronate transport in via proton symport Acetyl 4-Aminobenzoylglycine Glucuronide, periplasmatic, no gene assigned.
- Acetyl 4-Aminobenzoylglycine [cytosol] → Acetyl 4-Aminobenzoylglycine [periplasm]. beta-glucuronidase reaction product export Acetyl 4-Aminobenzoylglycine, periplasmatic, no gene assigned.
- Acetyl 4-Aminobenzoylglycine [extracellular space] ⇌ Acetyl 4-Aminobenzoylglycine [periplasm]. Acetyl 4-Aminobenzoylglycine diffusion extracellular to periplasm, no gene assigned.
- Acetate [extracellular space] ⇌ Acetate [periplasm]. acetate diffusion extracellular to periplasm, no gene assigned.
- Acetate [periplasm] ⇌ Acetate [cytosol]. acetate transporter, periplasmatic, no gene assigned.
- Adenosine [extracellular space] ⇌ Adenosine [periplasm]. Adenosine diffusion extracellular to periplasm, no gene assigned.
- Adenosine [periplasm] + H+ [periplasm] ⇌ Adenosine [cytosol] + H+ [cytosol]. Adenosine Transport Cnt3, periplasmatic, no gene assigned.
- Adenosylcobalamin [extracellular space] ⇌ Adenosylcobalamin [periplasm]. Adenosylcobalamin diffusion extracellular to periplasm, no gene assigned.